Flavone and flavonol biosynthesis in Pseudomonas putida KT2440
Subsystem of Pseudomonas_SEED_model (SystemsBioinformatics/pub-data), a genome-scale metabolic model of Pseudomonas putida KT2440. It holds 3 reactions and 2 genes.
The model file names no subsystems; reactions are grouped by the subsystem or pathway that their identifiers have in BiGG, VMH, KEGG or MetaCyc, so a group may be only a fragment of its pathway.

- S-Adenosyl-L-methionine + Myricetin <=> H+ + S-Adenosyl-homocysteine + Laricitrin in the cytosol_0. S adenosyl L methionine myricetin O methyltransferase (EC 2.1.1.149, 2.1.1.267), encoded by PP_3763. PROTEIN_ASSOCIATION:PP_3763
- S-Adenosyl-L-methionine + Apigenin <=> H+ + S-Adenosyl-homocysteine + Acacetin in the cytosol_0. S Adenosyl L methionine 5 7 4 trihydroxyflavone 4 O methyltransferase (EC 2.1.1.75), encoded by PP_5365. PROTEIN_ASSOCIATION:PP_5365
- S-Adenosyl-L-methionine + Laricitrin <=> H+ + S-Adenosyl-homocysteine + Syringetin in the cytosol_0. S adenosyl L methionine myricetin O methyltransferase (EC 2.1.1.149), encoded by PP_3763. PROTEIN_ASSOCIATION:PP_3763

Genes: PP_3763, PP_5365